# Phosphatidylethanolamine Biosynthesis PE(24:1(15Z)/22:6(4Z,7Z,10Z,13Z,16Z,19Z)) (SMP0167231, PW168900)

Organism: Rattus norvegicus
Category: Metabolite Pathway / Metabolic
Propagated by homology from SMP0015893

## Description
Phosphatidylethanolamines (PE) are a class of phospholipids that incorporate a phosphoric acid headgroup into a diacylglycerol backbone. They are the second most abundant phospholipid in eukaryotic cell membranes, and contrary to phosphatidylcholine, it is concentrated with phosphatidylserine in the cell membrane's inner leaflet. In Homo sapiens, there exist two phosphatidylethanolamine biosynthesis pathways. In the visualization, all enzymes that are dark green in colour are membrane-localized. The first pathway synthesizes phosphatidylethanolamine from ethanolamine via the Kennedy pathway. First, the cytosol-localized enzyme choline/ethanolamine kinase catalyzes the conversion of choline into phosphocholine. Second, choline-phosphate cytidylyltransferase, localized to the endoplasmic reticulum membrane, catalyzes the conversion of phosphocholine to CDP-choline. Last, choline/ethanolaminephosphotransferase catalyzes phosphatidylcholine biosynthesis from CDP-choline. It requires either magnesium or manganese ions as cofactors. Phosphatidylethanolamine is also synthesized from phosphatidylserine at the mitochondrial inner membrane by phosphatidylserine decarboxylase. Phosphatidylserine, itself, is synthesized using a base-exchange reaction with phosphatidylcholine. This reaction is catalyzed by phosphatidylserine synthase which is located in the endoplasmic reticulum membrane.

## Proteins
Choline/ethanolamine kinase; Choline-phosphate cytidylyltransferase B; PhosphatidylSerine SYnthase; Choline/EthanolaminePhosphoTransferase

## Genes in the diagram
Etnk2, Pcyt1b, Ptdss1, Pisd, Selenoi

## Metabolites
Adenosine diphosphate; Adenosine triphosphate; Carbon dioxide; CDP-ethanolamine; Choline; Cytidine monophosphate; Cytidine triphosphate; DG(24:1(15Z)/22:6(4Z,7Z,10Z,13Z,16Z,19Z)/0:0); Ethanolamine; Hydrogen Ion; L-Serine; O-Phosphoethanolamine; PC(24:1(15Z)/22:6(4Z,7Z,10Z,13Z,16Z,19Z)); PE(24:1(15Z)/22:6(4Z,7Z,10Z,13Z,16Z,19Z)); Phosphatidylcholine; PS(24:1(15Z)/22:6(4Z,7Z,10Z,13Z,16Z,19Z)); Pyrophosphate

## Reactions among these elements
1. Ethanolamine + Adenosine triphosphate => O-Phosphoethanolamine + Adenosine diphosphate + Hydrogen Ion; catalysed by Choline/ethanolamine kinase (Chka)
2. CDP-ethanolamine + DG(24:1(15Z)/22:6(4Z,7Z,10Z,13Z,16Z,19Z)/0:0) => Cytidine monophosphate + PE(24:1(15Z)/22:6(4Z,7Z,10Z,13Z,16Z,19Z)); catalysed by Choline/ethanolaminephosphotransferase
3. PC(24:1(15Z)/22:6(4Z,7Z,10Z,13Z,16Z,19Z)) + L-Serine => Choline + PS(24:1(15Z)/22:6(4Z,7Z,10Z,13Z,16Z,19Z)); catalysed by Phosphatidylserine synthase
4. PS(24:1(15Z)/22:6(4Z,7Z,10Z,13Z,16Z,19Z)) => PE(24:1(15Z)/22:6(4Z,7Z,10Z,13Z,16Z,19Z)) + Carbon dioxide; catalysed by Phosphatidylserine decarboxylase

## References
PMID 15057822, PMID 15632090, PMID 22673903